1217704.0 (lanl/friendlyNets): Glyoxylate and dicarboxylate metabolism
Organism: Acinetobacter sp. NIPH 284
8 reactions and 10 genes.
The model file names no subsystems; reactions are grouped by the subsystem or pathway that their identifiers have in BiGG, VMH, KEGG or MetaCyc, so a group may be only a fragment of its pathway.

reaction | equation | compartment | EC | gene rule | PMID
rxn00336_c0: isocitrate glyoxylate-lyase (succinate-forming) | Isocitrate ⇌ Succinate + Glyoxalate | cytosol | 4.1.3.1 | ENW83831.1 | -
rxn00324_c0: Glycolate:NADP+ oxidoreductase | Glycolate + NADP ⇌ NADPH + Glyoxalate + H+ | cytosol | 1.1.1.26, 1.1.1.79 | ENW83022.1 or ENW83022.1 | -
rxn00512_c0: Glycolate:NAD+ oxidoreductase | NAD + Glycolate ⇌ NADH + Glyoxalate + H+ | cytosol | 1.1.1.26, 1.1.1.29, 1.1.99.14 | ENW83022.1 | -
rxn01015_c0: hydroxypyruvate aldose-ketose-isomerase | Hydroxypyruvate ⇌ Tartronate semialdehyde | cytosol | 5.3.1.22 | ENW78507.1 | -
rxn00006_c0: hydrogen-peroxide:hydrogen-peroxide oxidoreductase | 2 H2O + O2 → 2 H2O2 | cytosol | 1.11.1.21, 1.11.1.6 | ENW79222.1 | -
rxn00691_c0: 10-Formyltetrahydrofolate amidohydrolase | H2O + 10-Formyltetrahydrofolate → Formate + H+ + Tetrahydrofolate | cytosol | 3.5.1.10 | ENW79617.1 | -
rxn00371_c0: Formate:NAD+ oxidoreductase | NAD + Formate → NADH + CO2 | cytosol | 1.17.1.9, 1.2.1.2 | ENW83014.1 | -
rxn00980_c0: 2-Phosphoglycolate phosphohydrolase | 2-Phosphoglycolate + H2O → Phosphate + Glycolate | cytosol | 3.1.3.18 | ENW78871.1 or ENW78871.1 or ENW79229.1 or ENW84152.1 or ENW79353.1 | -